Geraniol degradation in Acidithiobacillus caldus
Subsystem of Acidithiobacillus_caldus_AC_TK_SEED_model (wupeng1998/Acidithiobacillus-Ameehan), a genome-scale metabolic model of Acidithiobacillus caldus. It holds 3 reactions and 1 gene.
The model file names no subsystems; reactions are grouped by the subsystem or pathway that their identifiers have in BiGG, VMH, KEGG or MetaCyc, so a group may be only a fragment of its pathway.

1. rxn07875 (rxn07875_c0), EC 1.2.1.-, 1.2.1.86
   H2O + NAD + Geranial ⇌ NADH + 2 H+ + Geranic acid  (cytosol_0)
   Genes: fig|6666666.949552.peg.2097

2. rxn07876 (rxn07876_c0), EC 1.2.1.-
   H2O + NAD + (R)-(+)-Citronellal ⇌ NADH + 2 H+ + Citronellate  (cytosol_0)
   Genes: fig|6666666.949552.peg.2097

3. rxn07885 (rxn07885_c0), EC 1.2.1.-
   H2O + NAD + (S)-(-)-Citronellal ⇌ NADH + 2 H+ + Citronellate  (cytosol_0)
   Genes: fig|6666666.949552.peg.2097